BAI-PWY in an organism or community that the file does not name
Subsystem of GCA_003479805.1 (dienerlab/2026_strain_course), a genome-scale metabolic model of an organism or community that the file does not name. It holds 4 reactions.

reaction | equation | compartment | EC | gene rule | PMID
3alpha-Hydroxy-5beta-cholanate:NAD+ oxidoreductase | NAD + Lithocholate ⇌ H+ + NADH + 3-Oxo-5beta-cholanate | cytosol | 1.1.1.52 | - | -
BAIAEUBSP-RXN | NAD + Choloyl-CoA ⇌ 2 H+ + NADH + 3-dehydrocholoyl-CoA | cytosol | 1.1.1.395 | - | -
3alpha-hydroxycholanate dehydrogenase (NAD+) utilizing DCA | NAD + Deoxycholate ⇌ H+ + NADH + (5beta,12alpha)-12-hydroxy-3-oxocholan-24-oate | cytosol | - | - | -
3-hydroxy bile acid-CoA-ester 3-dehydrogenase | NAD + Chenodeoxycholoyl-CoA ⇌ 2 H+ + NADH + 3-dehydrochenodeoxycholoyl-CoA | cytosol | 1.1.1.395 | - | -